One subsystem of GCA_036503815.1 (dienerlab/2026_strain_course), a genome-scale metabolic model of an organism or community that the file does not name: 29 reactions and 8 genes.

- CoA + 3-Oxoadipyl-CoA => Acetyl-CoA + Succinyl-CoA in the cytosol. Succinyl-CoA:acetyl-CoA C-acyltransferase (EC 2.3.1.16, 2.3.1.9), encoded by AP027764_1_1451 or AP027764_1_4415 or AP027764_1_939.
- 2 Acetyl-CoA <=> CoA + Acetoacetyl-CoA in the cytosol. Acetyl-CoA:acetyl-CoA C-acetyltransferase (EC 2.3.1.16, 2.3.1.9), encoded by AP027764_1_1451 or AP027764_1_4415 or AP027764_1_939.
- H+ + NADPH + Acetoacetyl-CoA => NADP + (R)-3-Hydroxybutanoyl-CoA in the cytosol. (R)-3-Hydroxybutanoyl-CoA:NADP+ oxidoreductase (EC 1.1.1.36), encoded by AP027764_1_1452 or AP027764_1_2734 or AP027764_1_4014 or AP027764_1_4414 or AP027764_1_865.
- 2 H+ + NADPH + Acetoacetyl-CoA => NADP + 3-Hydroxybutanoyl-CoA in the cytosol. (S)-3-Hydroxybutanoyl-CoA:NADP+ oxidoreductase (EC 1.1.1.36), encoded by AP027764_1_1452 or AP027764_1_2734 or AP027764_1_4014 or AP027764_1_4414 or AP027764_1_865.
- NAD + M_3_Hydroxybutyryl_CoA <=> 2 H+ + NADH + Acetoacetyl-CoA in the cytosol. 3_Hydroxybutyryl_CoA_reductase (EC 1.1.1.36), encoded by AP027764_1_1452 or AP027764_1_2734 or AP027764_1_4014 or AP027764_1_4414 or AP027764_1_865.
- Acetyl-CoA + Propionyl-CoA <=> CoA + 2-Methylacetoacetyl-CoA in the cytosol. acetyl-CoA:propanoyl-CoA 2-C-acetyltransferase (EC 2.3.1.16, 2.3.1.9), encoded by AP027764_1_1451 or AP027764_1_4415 or AP027764_1_939.
- Acetyl-CoA + Butyryl-CoA <=> CoA + 3-Oxohexanoyl-CoA in the cytosol. butanoyl-CoA:acetyl-CoA C-butanoyltransferase (EC 2.3.1.16, 2.3.1.9), encoded by AP027764_1_1451 or AP027764_1_4415 or AP027764_1_939.
- H+ + NADPH + 3-Oxohexanoyl-CoA <=> NADP + (R)-Hydroxyhexanoyl-CoA in the cytosol. (3R)-3-Hydroxyacyl-CoA:NADP+ oxidoreductase (EC 1.1.1.36), encoded by AP027764_1_1452 or AP027764_1_2734 or AP027764_1_4014 or AP027764_1_4414 or AP027764_1_865.
- Acetyl-CoA + Octanoyl-CoA <=> CoA + 3-Oxodecanoyl-CoA in the cytosol. Octanoyl-CoA:acetyl-CoA C-acyltransferase (EC 2.3.1.16, 2.3.1.9), encoded by AP027764_1_1451 or AP027764_1_4415 or AP027764_1_939.
- H+ + NADPH + 3-Oxodecanoyl-CoA <=> NADP + (R)-Hydroxydecanoyl-CoA in the cytosol. (3R)-3-Hydroxyacyl-CoA:NADP+ oxidoreductase (EC 1.1.1.36), encoded by AP027764_1_1452 or AP027764_1_2734 or AP027764_1_4014 or AP027764_1_4414 or AP027764_1_865.
- Acetyl-CoA + Myristoyl-CoA <=> CoA + 3-Oxopalmitoyl-CoA in the cytosol. myristoyl-CoA:acetylCoA C-myristoyltransferase (EC 2.3.1.16, 2.3.1.9), encoded by AP027764_1_1451 or AP027764_1_4415 or AP027764_1_939.
- Acetyl-CoA + Decanoyl-CoA <=> CoA + 3-Oxododecanoyl-CoA in the cytosol. Decanoyl-CoA:acetyl-CoA C-acyltransferase (EC 2.3.1.16, 2.3.1.9), encoded by AP027764_1_1451 or AP027764_1_4415 or AP027764_1_939.
- H+ + NADPH + 3-Oxododecanoyl-CoA <=> NADP + (R)-3-Hydroxydodecanoyl-CoA in the cytosol. (R)-Hydroxyacyl-CoA:NADP oxidoreductase (EC 1.1.1.36), encoded by AP027764_1_1452 or AP027764_1_2734 or AP027764_1_4014 or AP027764_1_4414 or AP027764_1_865.
- Acetyl-CoA + Hexanoyl-CoA <=> CoA + 3-Oxooctanoyl-CoA in the cytosol. Hexanoyl-CoA:acetyl-CoA C-acyltransferase (EC 2.3.1.16, 2.3.1.9), encoded by AP027764_1_1451 or AP027764_1_4415 or AP027764_1_939.
- H+ + NADPH + 3-Oxooctanoyl-CoA <=> NADP + (R)-Hydroxyoctanoyl-CoA in the cytosol. (3R)-3-Hydroxyacyl-CoA:NADP+ oxidoreductase (EC 1.1.1.36), encoded by AP027764_1_1452 or AP027764_1_2734 or AP027764_1_4014 or AP027764_1_4414 or AP027764_1_865.
- CoA + Benzoyl acetyl-CoA <=> H+ + Acetyl-CoA + Benzoyl-CoA in the cytosol. rxn03796 (EC 2.3.1.16, 2.3.1.9), encoded by AP027764_1_1451 or AP027764_1_4415 or AP027764_1_939.
- Acetyl-CoA + Acyl-CoA <=> CoA + 3-Oxoacyl-CoA in the cytosol. Acyl-CoA:acetyl-CoA C-acyltransferase (EC 2.3.1.16, 2.3.1.9), encoded by AP027764_1_1451 or AP027764_1_4415 or AP027764_1_939.
- NADP + (R)-3-Hydroxyacyl-CoA <=> H+ + NADPH + 3-Oxoacyl-CoA in the cytosol. (3R)-3-Hydroxyacyl-CoA:NADP+ oxidoreductase (EC 1.1.1.36), encoded by AP027764_1_1452 or AP027764_1_4414.
- Acetyl-CoA + Lauroyl-CoA <=> CoA + 3-Oxotetradecanoyl-CoA in the cytosol. Lauroyl-CoA:acetyl-CoA C-acyltransferase (EC 2.3.1.16, 2.3.1.9), encoded by AP027764_1_1451 or AP027764_1_4415 or AP027764_1_939.
- H+ + NADPH + 3-Oxotetradecanoyl-CoA <=> NADP + (R)-3-hydroxytetradecanoyl-coa in the cytosol. (3R)-3-Hydroxyacyl-CoA:NADP+ oxidoreductase (EC 1.1.1.36), encoded by AP027764_1_1452 or AP027764_1_2734 or AP027764_1_4014 or AP027764_1_4414 or AP027764_1_865.
- Acetyl-CoA + OPC6-CoA <=> CoA + 3-Oxo-OPC8-CoA in the cytosol. rxn07681 (EC 2.3.1.16, 2.3.1.9), encoded by AP027764_1_1451 or AP027764_1_4415 or AP027764_1_939.
- Acetyl-CoA + OPC4-CoA <=> CoA + 3-Oxo-OPC6-CoA in the cytosol. rxn07685 (EC 2.3.1.16, 2.3.1.9), encoded by AP027764_1_1451 or AP027764_1_4415 or AP027764_1_939.
- Acetyl-CoA + (+)-7-Isojasmonic acid CoA <=> CoA + 3-Oxo-OPC4-CoA in the cytosol. rxn07689 (EC 2.3.1.16, 2.3.1.9), encoded by AP027764_1_1451 or AP027764_1_4415 or AP027764_1_939.
- Acetyl-CoA + (4Z,7Z,10Z,13Z,16Z,19Z)-Docosahexaenoyl-CoA <=> CoA + (6Z,9Z,12Z,15Z,18Z,21Z)-3-Oxotetracosahexa-6,9,12,15,18,21-enoyl-CoA in the cytosol. rxn07727 (EC 2.3.1.16, 2.3.1.9), encoded by AP027764_1_1451 or AP027764_1_4415 or AP027764_1_939.
- Acetyl-CoA + (4Z,7Z,10Z,13Z,16Z)-Docosapentaenoyl-CoA <=> CoA + (6Z,9Z,12Z,15Z,18Z)-3-Oxotetracosapenta-6,9,12,15,18-enoyl-CoA in the cytosol. rxn07743 (EC 2.3.1.16, 2.3.1.9), encoded by AP027764_1_1451 or AP027764_1_4415 or AP027764_1_939.
- CoA + 7-Methyl-3-oxo-6-octenoyl-CoA <=> Acetyl-CoA + 5-Methylhex-4-enoyl-CoA in the cytosol. 7-methyl-3-oxo-6-octenoyl-CoA:acetyl-CoA C-acyltransferase (EC 2.3.1.16, 2.3.1.9), encoded by AP027764_1_1451 or AP027764_1_4415 or AP027764_1_939.
- CoA + 5-Methyl-3-oxo-4-hexenoyl-CoA <=> H+ + Acetyl-CoA + Dimethylacryloyl-CoA in the cytosol. 3-methylcrotonyl-CoA:acetyl-CoA C-acyltransferase (EC 2.3.1.16, 2.3.1.9), encoded by AP027764_1_1451 or AP027764_1_4415 or AP027764_1_939.
- CoA + 3alpha,7alpha-Dihydroxy-5beta-24-oxocholestanoyl-CoA => Propionyl-CoA + Chenodeoxyglycocholoyl-CoA in the cytosol. acetyl-CoA C-acyltransferase, putative / 3-ketoacyl-CoA thiolase, putative (EC 2.3.1.16, 2.3.1.9), encoded by AP027764_1_1451 or AP027764_1_4415 or AP027764_1_939.
- CoA + 3-Oxostearoyl-CoA => H+ + Acetyl-CoA + Palmitoyl-CoA in the cytosol. 3-ketoacyl-CoA thiolase (EC 2.3.1.16, 2.3.1.9), encoded by AP027764_1_1451 or AP027764_1_4415 or AP027764_1_939.

Genes: AP027764_1_1451, AP027764_1_4415, AP027764_1_939, AP027764_1_1452, AP027764_1_2734, AP027764_1_4014, AP027764_1_4414, AP027764_1_865

Subsystem: polyhydroxybutanoate biosynthesis